One subsystem of JB_bin_12_pep (JianfengLiu1/Biohydrogen_GEMs_iMeta), a genome-scale metabolic model of an organism or community that the file does not name: 3 reactions and 4 genes.
The model file names no subsystems; reactions are grouped by the subsystem or pathway that their identifiers have in BiGG, VMH, KEGG or MetaCyc, so a group may be only a fragment of its pathway.

1. ABG4t2
   4-aminobenzoate-glutamate [extracellular space] + H+ [extracellular space] → 4-aminobenzoate-glutamate [cytosol] + H+ [cytosol]
   Genes: JB_bin_12_GM001223 or JB_bin_12_GM001227

2. NAt6
   H+ [extracellular space] + Sodium [extracellular space] → H+ [cytosol] + Sodium [cytosol]
   Genes: JB_bin_12_GM000602

3. Major Facilitator(MFS) TCDB:2.A.18.6.3
   L-Aspartate [extracellular space] + Sodium [extracellular space] → L-Aspartate [cytosol] + Sodium [cytosol]
   Genes: JB_bin_12_GM000946
   MetaNetX MNXR96086

Genes: JB_bin_12_GM001223, JB_bin_12_GM001227, JB_bin_12_GM000602, JB_bin_12_GM000946

Subsystem: Secondary transporters